AGORA2 Bacteroides fragilis CL07T12C05: Nucleotide salvage pathway
Organism: Bacteroides fragilis CL07T12C05
4 reactions and 5 genes.

- Adenine + 5-Phospho-alpha-D-ribose 1-diphosphate → AMP + Diphosphate in the cytosol. Adenine Phosphoribosyltransferase (EC 2.4.2.7, 2.4.2.8), encoded by WP_005783703.1 or HMPREF1056_RS21095. Rhea 16612; KEGG R00190; MetaNetX MNXR95482.
- Guanine + 5-Phospho-alpha-D-ribose 1-diphosphate → GMP + Diphosphate in the cytosol. Guanine Phosphoribosyltransferase (EC 2.4.2.22, 2.4.2.7, 2.4.2.8), encoded by HMPREF1056_RS16560. Rhea 25427; KEGG R01229; MetaNetX MNXR100409.
- Hypoxanthine + 5-Phospho-alpha-D-ribose 1-diphosphate → IMP + Diphosphate in the cytosol. Hypoxanthine Phosphoribosyltransferase (Hypoxanthine) (EC 2.4.2.8), encoded by HMPREF1056_RS16560. Rhea 17976; KEGG R01132; MetaNetX MNXR100752.
- 5-Phospho-alpha-D-ribose 1-diphosphate + uracil → Diphosphate + UMP in the cytosol. uracil phosphoribosyltransferase (EC 2.4.2.9), encoded by (WP_005791972.1 or HMPREF1056_RS02075) and unknown gene. KEGG R00966; MetaNetX MNXR105142.

Genes: WP_005783703.1, HMPREF1056_RS21095, HMPREF1056_RS16560, WP_005791972.1, HMPREF1056_RS02075